One subsystem of Shewanella_oneidensis_MR-1_SEED_model (yw595/SEED), a genome-scale metabolic model of Shewanella oneidensis: 4 reactions and 3 genes.
The model file names no subsystems; reactions are grouped by the subsystem or pathway that their identifiers have in BiGG, VMH, KEGG or MetaCyc, so a group may be only a fragment of its pathway.

1. 1-Deoxy-D-xylulose-5-phosphate pyruvate-lyase (carboxylating), EC 2.2.1.7
   Pyruvate + H+ + Glyceraldehyde3-phosphate => CO2 + 1-deoxy-D-xylulose5-phosphate  (cytosol)
   Genes: peg.1378

2. ATP:4-amino-2-methyl-5-phosphomethylpyrimidine phosphotransferase, EC 2.7.4.7
   ATP + 4-Amino-5-phosphomethyl-2-methylpyrimidine => ADP + 4-Amino-2-methyl-5-diphosphomethylpyrimidine  (cytosol)
   Genes: peg.2180

3. 2-Methyl-4-amino-5-hydroxymethylpyrimidine-diphosphate:4-methyl-5-, EC 2.5.1.3
   H+ + 4-Methyl-5--2-phosphoethyl-thiazole + 4-Amino-2-methyl-5-diphosphomethylpyrimidine => PPi + Thiamine phosphate  (cytosol)
   Genes: peg.2180

4. ATP:thiamin-phosphate phosphotransferase, EC 2.7.4.16
   ATP + Thiamine phosphate <=> ADP + TPP  (cytosol)
   Genes: peg.3127

Subsystem: Thiamine metabolism